Methane metabolism in Streptococcus mutans GS-5
Subsystem of Path2Models BMID000000142789, a genome-scale metabolic model of Streptococcus mutans GS-5. It holds 18 reactions and 30 genes.
The model assigns no subsystems; reactions are grouped by the KEGG pathway of their KEGG reaction, so a group may be only a fragment of its pathway. Arrows are two-way because the pipeline did not curate directions.

reaction | equation | compartment | EC | gene rule | PMID
MNXR2184_i: D-fructose-1,6-bisphosphate D-glyceraldehyde-3-phosphate-lyase (glycerone-phosphate-forming) | D-fructofuranose 1,6-bisphosphate(4-) <-> D-glyceraldehyde 3-phosphate + glycerone phosphate | intracellular | 4.1.2.13 | SMUGS5_00415 or SMUGS5_02225 | -
MNXR39694_i: ATP:D-fructose-6-phosphate 1-phosphotransferase | H(+) + D-fructofuranose 1,6-bisphosphate(4-) + ADP <-> ATP + beta-D-fructofuranose 6-phosphate(2-) | intracellular | 2.7.1.11 | SMUGS5_05295 | -
MNXR39683_i: D-Fructose-1,6-bisphosphate 1-phosphohydrolase | H2O + D-fructofuranose 1,6-bisphosphate(4-) <-> beta-D-fructofuranose 6-phosphate(2-) + phosphate | intracellular | 3.1.3.11 | SMUGS5_05295 | -
MNXR32268_i: 3-Phosphoserine:2-oxoglutarate aminotransferase | 2-oxoglutarate + O-phospho-L-serine <-> 3-phospho-hydroxypyruvate + L-glutamate | intracellular | 2.6.1.52 | SMUGS5_07465 | -
MNXR4184_i: 3-Phospho-D-glycerate:NAD+ 2-oxidoreductase | H(+) + NADH(2-) + 3-phospho-hydroxypyruvate <-> 3-phospho-D-glycerate + NAD(+) | intracellular | 1.1.1.95 | SMUGS5_07445 | -
MNXR4195_i: 2-Phospho-D-glycerate 2,3-phosphomutase | 3-phospho-D-glycerate <-> 2-phospho-D-glycerate | intracellular | 5.4.2.1, 5.4.2.4 | SMUGS5_00315 or SMUGS5_02620 or SMUGS5_03090 or SMUGS5_04890 or SMUGS5_04895 | -
MNXR1898_i: 2-phospho-D-glycerate hydro-lyase (phosphoenolpyruvate-forming) | H2O + phosphoenolpyruvate <-> 2-phospho-D-glycerate | intracellular | 4.2.1.11 | SMUGS5_05555 | -
MNXR2062_i: S-(hydroxymethyl)glutathione dehydrogenase | H(+) + NADH(2-) + S-formylglutathionate(1-) <-> S-(hydroxymethyl)glutathione(1-) + NAD(+) | intracellular | 1.-.-.-, 1.1.1.284 | SMUGS5_00510 | -
MNXR4486_i: O-phospho-L-serine phosphohydrolase | H2O + O-phospho-L-serine <-> L-serine + phosphate | intracellular | 3.1.3.2, 3.1.3.26, 3.1.3.3, 3.1.3.8 | SMUGS5_05680 | -
MNXR2619_i: 5,10-Methylenetetrahydrofolate:glycine hydroxymethyltransferase | (6R)-5,10-methylenetetrahydrofolate + H2O + glycine <-> L-serine + (6S)-5,6,7,8-tetrahydrofolate | intracellular | 2.1.2.1 | SMUGS5_04780 | -
MNXR18595_i: 5,10-methylenetetrahydromethanopterin:glycine hydroxymethyltransferase | H2O + glycine + 5,10-methylenetetrahydromethanopterin(3-) <-> L-serine + 5,6,7,8-tetrahydromethanopterin(3-) | intracellular | 2.1.2.-, 2.1.2.1 | SMUGS5_04780 | -
MNXR5465_i: L-Serine:glyoxylate aminotransferase | L-serine + glyoxylate <-> glycine + 3-hydroxypyruvate | intracellular | 2.6.1.45 | SMUGS5_04780 | -
MNXR4502_i: acetyl-CoA:phosphate acetyltransferase | CoA + acetyl phosphate(2-) <-> acetyl-CoA(4-) + phosphate | intracellular | 2.3.1.8 | SMUGS5_04595 | -
MNXR56605_i: pyruvate:ferredoxin 2-oxidoreductase (CoA-acetylating) | H(+) + CO(2) + reduced ferredoxin + acetyl-CoA(4-) <-> CoA + oxidized ferredoxin + pyruvate | intracellular | 1.2.7.-, 1.2.7.1 | SMUGS5_00540 or SMUGS5_00545 or SMUGS5_00550 or SMUGS5_00555 or SMUGS5_01735 or SMUGS5_02130 or SMUGS5_06340 or SMUGS5_06345 or SMUGS5_06350 or SMUGS5_06355 | -
MNXR4414_i: ATP:pyruvate,water phosphotransferase | H2O + pyruvate + ATP <-> 2 H(+) + AMP + phosphoenolpyruvate + phosphate | intracellular | 2.7.9.2 | SMUGS5_05290 | -
MNXR4381_i: phosphate:oxaloacetate carboxy-lyase (adding phosphate;phosphoenolpyruvate-forming) | H(+) + oxaloacetate + phosphate <-> CO(2) + H2O + phosphoenolpyruvate | intracellular | 4.1.1.31 | SMUGS5_03135 or SMUGS5_06190 | -
MNXR390_i: ATP:acetate phosphotransferase | acetyl phosphate(2-) + ADP <-> acetate + ATP | intracellular | 2.7.2.1, 2.7.2.15 | SMUGS5_08900 | -
MNXR4826_i: S-Formylglutathione hydrolase | H2O + S-formylglutathionate(1-) <-> H(+) + formate + glutathione | intracellular | 3.1.2.12 | SMUGS5_00505 | -